2026801.0 (lanl/friendlyNets): Glutathione metabolism
Organism: Verrucomicrobiales bacterium
4 reactions and 6 genes.
The model file names no subsystems; reactions are grouped by the subsystem or pathway that their identifiers have in BiGG, VMH, KEGG or MetaCyc, so a group may be only a fragment of its pathway.

reaction | equation | compartment | EC | gene rule | PMID
rxn00205_c0: Glutathione:hydrogen-peroxide oxidoreductase | 2 GSH + H2O2 => Oxidized glutathione + 2 H2O | cytosol | 1.11.1.9 | HBJ83599.1 or HBJ84683.1 | -
rxn00350_c0: glutathione gamma-glutamylaminopeptidase | H2O + GSH <=> L-Glutamate + Cys-Gly | cytosol | 2.3.2.2, 3.4.19.13 | HBJ86401.1 | -
rxn00650_c0: L-cysteinylglycine dipeptidase | H2O + Cys-Gly <=> Glycine + L-Cysteine | cytosol | 3.4.11.1, 3.4.11.2, 3.4.11.23 | HBJ85369.1 or HBJ84026.1 or HBJ84026.1 | -
rxn00186_c0: 5-oxo-L-proline amidohydrolase (ATP-hydrolysing) | 5-Oxoproline + 2 H2O + ATP => ADP + Phosphate + L-Glutamate + H+ | cytosol | 3.5.2.9 | HBJ86014.1 or HBJ86014.1 | -

Genes: HBJ85369.1, HBJ84026.1, HBJ83599.1, HBJ84683.1, HBJ86401.1, HBJ86014.1